Nitrogen metabolism in Pseudomonas fluorescens
Subsystem of Pseudomonas_fluorescens_SBW25_SEED_model (auz107/DS_Lab), a genome-scale metabolic model of Pseudomonas fluorescens. It holds 4 reactions and 5 genes.
The model file names no subsystems; reactions are grouped by the subsystem or pathway that their identifiers have in BiGG, VMH, KEGG or MetaCyc, so a group may be only a fragment of its pathway.

reaction | equation | compartment | EC | gene rule | PMID
ammonium-hydroxide:NADP+ oxidoreductase | Nitrite + 5 H+ + 3 NADH → NH3 + 2 H2O + 3 NAD | cytosol_0 | 1.7.1.4 | kb|g.392.peg.2320 and kb|g.392.peg.2191 and kb|g.392.peg.2932 | -
Carbonic acid hydro-lyase | H+ + H2CO3 ⇌ H2O + CO2 | cytosol_0 | 4.2.1.1 | kb|g.392.peg.2779 or kb|g.392.peg.6013 | -
ammonium-hydroxide:NAD(P)+ oxidoreductase | Nitrite + 5 H+ + 3 NADPH → 3 NADP + NH3 + 2 H2O | cytosol_0 | 1.7.1.4 | kb|g.392.peg.2191 or kb|g.392.peg.2932 | -
carbamate hydro-lyase | 2 H+ + Carbamate ⇌ NH3 + CO2 | cytosol_0 | 4.2.1.104 | unknown gene | -

Genes: kb|g.392.peg.2320, kb|g.392.peg.2191, kb|g.392.peg.2932, kb|g.392.peg.2779, kb|g.392.peg.6013